5-aminoimidazole ribonucleotide biosynthesis I in an organism or community that the file does not name
Subsystem of output_orthofinder_from_LF82 (PaulineGHG/aucomana), a genome-scale metabolic model of an organism or community that the file does not name. It holds 5 reactions and 5 genes.

1. Phosphoribosylamine--glycine ligase (GLYRIBONUCSYN-RXN)
   glycine + 5-phospho-β-D-ribosylamine + ATP => H+ + ADP + phosphate + N1-(5-phospho-β-D-ribosyl)glycinamide  (cytosol)
   Genes: EC042_4372

2. Phosphoribosylglycinamide formyltransferase (GART-RXN)
   an N10-formyltetrahydrofolate + N1-(5-phospho-β-D-ribosyl)glycinamide <=> a tetrahydrofolate + N2-formyl-N1-(5-phospho-β-D-ribosyl)glycinamide + H+  (cytosol)
   Genes: EC042_2701

3. Phosphoribosylformylglycinamidine synthase (FGAMSYN-RXN)
   ATP + L-glutamine + N2-formyl-N1-(5-phospho-β-D-ribosyl)glycinamide + H2O => H+ + L-glutamate + ADP + phosphate + 2-(formamido)-N1-(5-phospho-β-D-ribosyl)acetamidine  (cytosol)
   Genes: EC042_2761

4. Phosphoribosylformylglycinamidine cyclo-ligase (AIRS-RXN)
   ATP + 2-(formamido)-N1-(5-phospho-β-D-ribosyl)acetamidine => H+ + ADP + phosphate + 5-amino-1-(5-phospho-β-D-ribosyl)imidazole  (cytosol)
   Genes: EC042_2700

5. Amidophosphoribosyltransferase (PRPPAMIDOTRANS-RXN)
   5-phospho-β-D-ribosylamine + L-glutamate + diphosphate <=> 5-phospho-α-D-ribose 1-diphosphate + L-glutamine + H2O  (cytosol)
   Genes: EC042_2553

Genes: EC042_2700, EC042_2761, EC042_2701, EC042_4372, EC042_2553